One subsystem of AGORA2 Acinetobacter baumannii AB5256, a genome-scale metabolic model of Acinetobacter baumannii AB5256, version 2.01: 6 reactions and 3 genes.

reaction | equation | compartment | EC | gene rule | PMID
Chloramphenicol Microbiota nitroreduction | Chloramphenicol + proton + Nicotinamide adenine dinucleotide phosphate - reduced ⇌ Water + Nicotinamide adenine dinucleotide phosphate + Nitrosochloramphenicol | cytosol | - | 1116235.3.3088.peg or 1116235.3.3603.peg or 1116235.3.671.peg | -
Cytochrome Cbb3 oxidase (Ubiquinol), periplasmatic | 4 proton [cytosol] + 0.5 O2 [cytosol] + Ubiquinol-8 [cytosol] → Water [cytosol] + 4 proton [periplasm] + Ubiquinone-8 [cytosol] | several | - | - | -
Clonazepam Microbiota nitroreduction | Clonazepam + 3 proton + 3 Nicotinamide adenine dinucleotide phosphate - reduced ⇌ 7-Aminoclonazepam + 2 Water + 3 Nicotinamide adenine dinucleotide phosphate | cytosol | - | 1116235.3.3088.peg or 1116235.3.3603.peg or 1116235.3.671.peg | -
H+/K+ Gastric/Non-Gastric P-ATPase And ABC ATPase, periplasmatic | ATP [cytosol] + Water [cytosol] + potassium [periplasm] → ADP [cytosol] + proton [periplasm] + potassium [cytosol] + hydrogenphosphate [cytosol] | several | 3.6.3.10, 3.6.3.12 | - | -
Nitrazepam Microbiota nitroreduction | 3 proton + 3 Nicotinamide adenine dinucleotide phosphate - reduced + Nitrazepam, Benzalin, Neozepam ⇌ 7-Amino Nitrozepam + 2 Water + 3 Nicotinamide adenine dinucleotide phosphate | cytosol | - | 1116235.3.3088.peg or 1116235.3.3603.peg or 1116235.3.671.peg | -
NAD(P) transhydrogenase, periplasmatic | 2 proton [periplasm] + Nicotinamide adenine dinucleotide - reduced [cytosol] + Nicotinamide adenine dinucleotide phosphate [cytosol] → 2 proton [cytosol] + Nicotinamide adenine dinucleotide [cytosol] + Nicotinamide adenine dinucleotide phosphate - reduced [cytosol] | several | 1.6.1.1 | - | -

Genes: 1116235.3.3088.peg, 1116235.3.3603.peg, 1116235.3.671.peg

Subsystem: Drug metabolism